One subsystem of Path2Models BMID000000141397, a genome-scale metabolic model of Syntrophothermus lipocalidus (strain DSM 12680 / TGB-C1): 33 reactions and 49 genes.
The model assigns no subsystems; reactions are grouped by the KEGG pathway of their KEGG reaction, so a group may be only a fragment of its pathway. Arrows are two-way because the pipeline did not curate directions.

1. L-Glutamate:ammonia ligase (ADP-forming), EC 6.3.1.2
   H(+) + L-glutamine zwitterion + ADP + phosphate <=> NH4(+) + ATP + L-glutamate  (intracellular)
   Genes: Slip_1083 or Slip_1567 or Slip_1569 or MetaCyc_GHUR_1600_MONOMER or MetaCyc_GHUR_1102_MONOMER or MetaCyc_GHUR_1598_MONOMER
   KEGG R00253

2. L-Glutamate:NADP+ oxidoreductase (deaminating), EC 1.4.1.13, 1.4.1.2, 1.4.1.3, 1.4.1.4
   H2O + NADP(+) + L-glutamate <=> H(+) + NH4(+) + 2-oxoglutarate + NADPH  (intracellular)
   Genes: Slip_1559 or Slip_2076 or Slip_2103 or MetaCyc_GHUR_2123_MONOMER or MetaCyc_GHUR_2150_MONOMER or MetaCyc_GHUR_1590_MONOMER or MetaCyc_GHUR_1596_MONOMER
   KEGG R00248

3. N2-Acetyl-L-ornithine:2-oxoglutarate aminotransferase, EC 2.6.1.11
   2-oxoglutarate + N(2)-acetyl-L-ornithine zwitterion <=> 2-acetamido-5-oxopentanoate + L-glutamate  (intracellular)
   Genes: Slip_2175 or MetaCyc_GHUR_1347_MONOMER or MetaCyc_GHUR_2223_MONOMER
   KEGG R02283

4. N-acetyl-L-glutamate-5-semialdehyde:NADP+ 5-oxidoreductase (phosphrylating), EC 1.2.1.38
   H(+) + N-acetyl-L-gamma-glutamyl phosphate(3-) + NADPH <=> 2-acetamido-5-oxopentanoate + NADP(+) + phosphate  (intracellular)
   Genes: Slip_2178 or MetaCyc_GHUR_2226_MONOMER
   KEGG R03443

5. L-Proline:NADP+ 5-oxidoreductase, EC 1.5.1.2
   2 H(+) + (S)-1-pyrroline-5-carboxylate + NADPH <=> L-proline + NADP(+)  (intracellular)
   Genes: Slip_0820 or MetaCyc_GHUR_839_MONOMER
   KEGG R01251

6. trans-4-Hydroxy-L-proline:NADP+ 5-oxidoreductase, EC 1.5.1.12, 1.5.1.2
   H(+) + H(+) + NADPH + 1-pyrroline-3-hydroxy-5-carboxylate <=> NADP(+) + trans-4-hydroxy-L-proline zwitterion  (intracellular)
   Genes: Slip_0820
   KEGG R03293

7. trans-4-Hydroxy-L-proline:NAD+ 5-oxidoreductase, EC 1.5.1.12, 1.5.1.2
   H(+) + H(+) + NADH(2-) + 1-pyrroline-3-hydroxy-5-carboxylate <=> NAD(+) + trans-4-hydroxy-L-proline zwitterion  (intracellular)
   Genes: Slip_0820
   KEGG R03291

8. trans-4-Hydroxy-L-proline:(acceptor) oxidoreductase, EC 1.5.-.-, 1.5.1.12, 1.5.99.8
   H(+) + FADH2 + 1-pyrroline-3-hydroxy-5-carboxylate <=> trans-4-hydroxy-L-proline zwitterion + FAD  (intracellular)
   Genes: Slip_0820
   KEGG R03295

9. L-Proline:NAD+ 5-oxidoreductase, EC 1.5.1.2, 1.5.99.8
   H(+) + H(+) + NADH(2-) + (S)-1-pyrroline-5-carboxylate <=> L-proline + NAD(+)  (intracellular)
   Genes: Slip_0820
   KEGG R01248

10. L-glutamate:NAD+ oxidoreductase (deaminating), EC 1.4.1.2, 1.4.1.3, 1.4.1.4
   H2O + NAD(+) + L-glutamate <=> H(+) + NADH(2-) + NH4(+) + 2-oxoglutarate  (intracellular)
   Genes: Slip_1559 or Slip_2076 or Slip_2103 or MetaCyc_GHUR_1590_MONOMER
   KEGG R00243

11. putrescine:2-oxoglutarate aminotransferase, EC 2.6.1.29, 2.6.1.82
   putrescine + 2-oxoglutarate <=> 4-ammoniobutanal + L-glutamate  (intracellular)
   Genes: Slip_1325
   KEGG R01155

12. acetyl-CoA:L-glutamate N-acetyltransferase, EC 2.1.4.1, 2.3.1.1
   H(+) + CoA + N-acetyl-L-glutamate(2-) <=> acetyl-CoA(4-) + L-glutamate  (intracellular)
   Genes: Slip_2177 or MetaCyc_GHUR_2225_MONOMER
   KEGG R00259

13. N2-Acetyl-L-ornithine:L-glutamate N-acetyltransferase, EC 2.3.1.35
   L-ornithinium(1+) + N-acetyl-L-glutamate(2-) <=> N(2)-acetyl-L-ornithine zwitterion + L-glutamate  (intracellular)
   Genes: Slip_2177 or MetaCyc_GHUR_2225_MONOMER
   KEGG R02282

14. N2-Acetyl-L-ornithine amidohydrolase, EC 3.5.1.14, 3.5.1.16
   H2O + N(2)-acetyl-L-ornithine zwitterion <=> L-ornithinium(1+) + acetate  (intracellular)
   Genes: Slip_2177 or MetaCyc_GHUR_459_MONOMER
   KEGG R00669

15. Carbamoyl-phosphate:L-ornithine carbamoyltransferase, EC 2.1.3.3
   H(+) + L-citrulline zwitterion + phosphate <=> L-ornithinium(1+) + carbamoyl phosphate(2-)  (intracellular)
   Genes: Slip_2174 or MetaCyc_GHUR_2222_MONOMER
   KEGG R01398

16. L-ornithine carboxy-lyase (putrescine-forming), EC 4.1.1.17
   H(+) + L-ornithinium(1+) <=> putrescine + CO(2)  (intracellular)
   Genes: Slip_1552 or MetaCyc_GHUR_1583_MONOMER
   KEGG R00670

17. S-adenosyl-L-methionine carboxy-lyase [(5-deoxy-5-adenosyl)(3-aminopropyl)methylsulfonium-forming], EC 4.1.1.50
   H(+) + S-adenosyl-L-methionine <=> CO(2) + S-adenosylmethioninaminium  (intracellular)
   Genes: Slip_1451 or MetaCyc_GHUR_1475_MONOMER
   KEGG R00178

18. S-adenosylmethioninamine:putrescine 3-aminopropyltransferase, EC 2.5.1.16
   H(+) + spermidine(3+) + 5'-S-methyl-5'-thioadenosine <=> putrescine + S-adenosylmethioninaminium  (intracellular)
   Genes: Slip_1383 or Slip_1551 or MetaCyc_GHUR_1405_MONOMER or MetaCyc_GHUR_1582_MONOMER
   KEGG R01920

19. S-adenosylmethioninamine:spermidine 3-aminopropyltransferase, EC 2.5.1.16, 2.5.1.22
   H(+) + 5'-S-methyl-5'-thioadenosine + spermine(4+) <=> spermidine(3+) + S-adenosylmethioninaminium  (intracellular)
   Genes: Slip_1383 or Slip_1551 or MetaCyc_GHUR_1582_MONOMER
   KEGG R02869

20. Carbon-dioxide:ammonia ligase (ADP-forming,carbamate-phosphorylating), EC 6.3.4.16
   3 H(+) + carbamoyl phosphate(2-) + 2 ADP + phosphate <=> CO(2) + NH4(+) + H2O + 2 ATP  (intracellular)
   Genes: MetaCyc_GHUR_1335_MONOMER or MetaCyc_GHUR_1608_MONOMER
   KEGG R00149

21. ATP:carbamate phosphotransferase, EC 2.7.2.2
   2 H(+) + carbamoyl phosphate(2-) + ADP <=> CO(2) + NH4(+) + ATP  (intracellular)
   KEGG R00150

22. L-Glutamine amidohydrolase, EC 1.4.1.13, 1.4.7.1, 3.5.1.2, 3.5.1.38, 4.3.3.6, 6.3.5.4, 6.3.5.5
   H2O + L-glutamine zwitterion <=> NH4(+) + L-glutamate  (intracellular)
   Genes: Slip_1083 or Slip_1567 or Slip_1569 or MetaCyc_GHUR_1335_MONOMER or MetaCyc_GHUR_1608_MONOMER or MetaCyc_GHUR_2123_MONOMER or MetaCyc_GHUR_2150_MONOMER or MetaCyc_GHUR_1592_MONOMER or MetaCyc_GHUR_1596_MONOMER or MetaCyc_GHUR_1604_MONOMER
   KEGG R00256

23. ATP:L-glutamate 5-phosphotransferase, EC 2.7.2.11
   ATP + L-glutamate <=> L-gamma-glutamyl phosphate(2-) + ADP  (intracellular)
   Genes: Slip_0710 or MetaCyc_GHUR_723_MONOMER
   KEGG R00239

24. L-glutamate-5-semialdehyde:NADP+ 5-oxidoreductase (phosphorylating), EC 1.2.1.41
   H(+) + L-gamma-glutamyl phosphate(2-) + NADPH <=> L-glutamic 5-semialdehyde zwitterion + NADP(+) + phosphate  (intracellular)
   Genes: Slip_1685 or MetaCyc_GHUR_1722_MONOMER
   KEGG R03313

25. R03314
   H(+) + H2O + (S)-1-pyrroline-5-carboxylate <=> L-glutamic 5-semialdehyde zwitterion  (intracellular)
   KEGG R03314

26. N-(omega)-Hydroxyarginine,NADPH:oxygen oxidoreductase (nitric-oxide-forming), EC 1.14.13.165, 1.14.13.39
   H(+) + 2 H2O + 2 L-citrulline zwitterion + 2 nitric oxide + NADP(+) <=> 2 H(+) + 2 N(omega)-hydroxyarginine + 2 dioxygen + NADPH  (intracellular)
   Genes: MetaCyc_GHUR_1562_MONOMER
   KEGG R00111

27. L-Arginine,NADPH:oxygen oxidoreductase (N-(omega)-hydroxyarginine-forming), EC 1.14.13.165, 1.14.13.39
   H(+) + dioxygen + NADPH + L-argininium(1+) <=> H(+) + N(omega)-hydroxyarginine + H2O + NADP(+)  (intracellular)
   Genes: MetaCyc_GHUR_1562_MONOMER
   KEGG R00558

28. L-Arginine,NADPH:oxygen oxidoreductase (nitric-oxide-forming), EC 1.14.13.165, 1.14.13.39
   4 H2O + 2 L-citrulline zwitterion + 2 nitric oxide + 3 NADP(+) <=> H(+) + 4 dioxygen + 3 NADPH + 2 L-argininium(1+)  (intracellular)
   Genes: MetaCyc_GHUR_1562_MONOMER
   KEGG R00557

29. 2-(Nomega-L-arginino)succinate arginine-lyase (fumarate-forming), EC 4.3.2.1
   L-argininium(1+) + fumarate(2-) <=> (N(omega)-L-arginino)succinate(1-)  (intracellular)
   Genes: MetaCyc_GHUR_2219_MONOMER
   KEGG R01086

30. L-Citrulline:L-aspartate ligase (AMP-forming), EC 6.3.4.5
   H(+) + diphosphate(3-) + AMP + (N(omega)-L-arginino)succinate(1-) <=> L-citrulline zwitterion + ATP + L-aspartate(1-)  (intracellular)
   Genes: Slip_2172 or MetaCyc_GHUR_2220_MONOMER
   KEGG R01954

31. L-proline:(acceptor) oxidoreductase, EC 1.5.99.8
   H(+) + AH2 + (S)-1-pyrroline-5-carboxylate <=> L-proline + an oxidized electron acceptor  (intracellular)
   Genes: Slip_0820
   KEGG R01253

32. ATP:N-acetyl-L-glutamate 5-phosphotransferase, EC 2.7.2.8
   ATP + N-acetyl-L-glutamate(2-) <=> N-acetyl-L-gamma-glutamyl phosphate(3-) + ADP  (intracellular)
   Genes: Slip_2176 or MetaCyc_GHUR_2224_MONOMER
   KEGG R02649

33. D-4-Hydroxy-2-oxoglutarate glyoxylate-lyase, EC 4.1.1.3, 4.1.2.14, 4.1.3.16
   pyruvate + glyoxylate <=> D-4-hydroxy-2-oxoglutarate  (intracellular)
   Genes: Slip_0422
   KEGG R00471

Subsystem: Arginine and proline metabolism